Pathway: Fluorobenzoate degradation - Aminobacter sp. MDW-2
KEGG pathway amiw00364
Organism: Aminobacter sp. MDW-2 (Prokaryotes > Bacteria > Alphaproteobacteria > Aminobacter)
Derived from the reference map by orthology, which does not show that the pathway is active here.
Only part of this genome's gene assignments is listed here.
Class: Metabolism > Xenobiotics biodegradation and metabolism

## Reactions
  Bromoxynil => 3,5-Dibromo-4-hydroxybenzamide. Bromoxynil + H2O <=> 3,5-Dibromo-4-hydroxybenzamide (R07780, EC 4.2.1.84). Catalysed by nitrile hydratase subunit alpha: nthA (H5P29_15015); nitrile hydratase subunit beta: nthB (H5P29_15020).
